One subsystem of nim2_transposed_filled_constrained (YahyaFarooqi/AntiGEM), a genome-scale metabolic model of Bacillus subtilis subsp. subtilis str. 168: 12 reactions and 13 genes.
The model file names no subsystems; reactions are grouped by the subsystem or pathway that their identifiers have in BiGG, VMH, KEGG or MetaCyc, so a group may be only a fragment of its pathway.

1. 3-deoxy-D-arabino-heptulosonate 7-phosphate synthetase, EC 2.5.1.54
   D-Erythrose 4-phosphate + H2O + Phosphoenolpyruvate -> 2-Dehydro-3-deoxy-D-arabino-heptonate 7-phosphate + Phosphate  (cytosol)
   Genes: aroX [BSU29750]

2. 3-dehydroquinate synthase, EC 4.2.3.4
   2-Dehydro-3-deoxy-D-arabino-heptonate 7-phosphate -> 3-Dehydroquinate + Phosphate  (cytosol)
   Genes: aroB [BSU22700]

3. 3-dehydroquinate dehydratase, irreversible, EC 4.2.1.10
   3-Dehydroquinate <-> 3-Dehydroshikimate + H2O  (cytosol)
   Genes: aroC [BSU23080]

4. Shikimate dehydrogenase, EC 1.1.1.25, 1.1.1.282
   3-Dehydroshikimate + H+ + Nicotinamide adenine dinucleotide phosphate - reduced <-> Nicotinamide adenine dinucleotide phosphate + Shikimate  (cytosol)
   Genes: aroE [BSU25660]

5. Shikimate kinase, EC 2.7.1.71
   ATP + Shikimate -> ADP + H+ + Shikimate 5-phosphate  (cytosol)
   Genes: aroK [BSU03150]

6. 3-phosphoshikimate 1-carboxyvinyltransferase, EC 2.5.1.19
   Phosphoenolpyruvate + Shikimate 5-phosphate <-> 5-O-(1-Carboxyvinyl)-3-phosphoshikimate + Phosphate  (cytosol)
   Genes: aroA [BSU22600]

7. Chorismate synthase, EC 4.2.3.5
   5-O-(1-Carboxyvinyl)-3-phosphoshikimate -> Chorismate + Phosphate  (cytosol)
   Genes: aroF [BSU22710]

8. Chorismate mutase, EC 5.4.99.5
   Chorismate -> Prephenate  (cytosol)
   Genes: aroH [BSU22690] or thrR [BSU27910] or aroX [BSU29750]

9. Prephenate dehydrogenase, EC 1.3.1.12
   Nicotinamide adenine dinucleotide + Prephenate -> 3-(4-Hydroxyphenyl)pyruvate + CO2 + Nicotinamide adenine dinucleotide - reduced  (cytosol)
   Genes: tyrA [BSU22610]

10. Tyrosine transaminase, EC 2.6.1.57, 2.6.1.5, 2.6.1.9, 2.6.1.1
   2-Oxoglutarate + L-Tyrosine <-> 3-(4-Hydroxyphenyl)pyruvate + L-Glutamate  (cytosol)
   Genes: hisC [BSU22620] or hisH [BSU34890]

11. Phenylalanine transaminase, EC 2.6.1.57, 2.6.1.5, 2.6.1.9, 2.6.1.1
   2-Oxoglutarate + L-Phenylalanine <-> L-Glutamate + Phenylpyruvate  (cytosol)
   Genes: hisC [BSU22620] or hisH [BSU34890]

12. Prephenate dehydratase, EC 4.2.1.91, 4.2.1.51
   H+ + Prephenate -> CO2 + H2O + Phenylpyruvate  (cytosol)
   Genes: pheA [BSU27900]

Subsystem: Tyrosine, Tryptophan, and Phenylalanine Metabolism